Tyrosine metabolism in an organism or community that the file does not name
Subsystem of 1496.5988.PATRIC.KEGGprot.bhi (csbl/cdifficile_diet_interactions), a genome-scale metabolic model of an organism or community that the file does not name. It holds 5 reactions and 7 genes.
The model file names no subsystems; reactions are grouped by the subsystem or pathway that their identifiers have in BiGG, VMH, KEGG or MetaCyc, so a group may be only a fragment of its pathway.
Identifiers like pfu:PF0075 are KEGG genes, often of other species, which seem to stand in for this genome's matching genes.

reaction | equation | compartment | EC | gene rule | PMID
rxn38318_c: 3,4-Dihydroxyphenylglycolaldehyde Reductase | 3,4-Dihydroxymandelaldehyde + NADH + H+ ⇌ 3,4-Dihydroxyphenylethyleneglycol + NAD | cytosol | 1.1.1.1 | pfu:PF0075 or pdc:CDIF630_03250 or cdf:CD630_03340 or pdc:CDIF630_03291 or toc:Toce_0214 | -
rxn00801_c: 3-Fumarylpyruvate Fumarylhydrolase | 3-Fumarylpyruvate + H2O → Pyruvate + H+ + Fumarate | cytosol | 3.7.1.-, 3.7.1.20, 3.7.1.5 | aqt:FN924_17550 or gej:A0V43_04730 | -
rxn01825_c: Homogentisate:oxygen 1,2-oxidoreductase (decyclizing) | O2 + Homogentisate → 4-Maleylacetoacetate + H+ | cytosol | 1.13.11.5 | - | -
rxn02276_c: 4-Maleylacetoacetate cis-trans-isomerase | 4-Maleylacetoacetate ⇌ Fumarylacetoacetate | cytosol | 5.2.1.2 | - | -
rxn00993_c: 4-Fumarylacetoacetate Fumarylhydrolase | Fumarylacetoacetate + H2O → H+ + Fumarate + Acetoacetate | cytosol | 3.7.1.2 | - | -